ecModel (SysBioChalmers/EnzymeConstrained_humanModels): Vitamin E metabolism (part 3 of 4)
Organism: Homo sapiens
493 reactions and 58 genes.

- 8.4175e-07 prot_Q14032 [extracellular] + pmet_HMR_6486 [mitochondria] -> 7-carboxy-alpha-chromanol [mitochondria] + AMP [mitochondria] + H2O2 [mitochondria] + NADH [mitochondria] + PPi [mitochondria] + propanoyl-CoA [mitochondria]. (No11), encoded by BAAT.
- 1.8769e-05 prot_P55084 [extracellular] + pmet_HMR_6486 [mitochondria] -> 7-carboxy-alpha-chromanol [mitochondria] + AMP [mitochondria] + H2O2 [mitochondria] + NADH [mitochondria] + PPi [mitochondria] + propanoyl-CoA [mitochondria]. (No12), encoded by HADHB.
- 1.5288e-07 prot_Q16836 [extracellular] + pmet_HMR_6486 [mitochondria] -> 7-carboxy-alpha-chromanol [mitochondria] + AMP [mitochondria] + H2O2 [mitochondria] + NADH [mitochondria] + PPi [mitochondria] + propanoyl-CoA [mitochondria]. (No13), encoded by HADH.
- 0.0095785 prot_O14975 [extracellular] + pmet_HMR_6486 [mitochondria] -> 7-carboxy-alpha-chromanol [mitochondria] + AMP [mitochondria] + H2O2 [mitochondria] + NADH [mitochondria] + PPi [mitochondria] + propanoyl-CoA [mitochondria]. (No14), encoded by SLC27A2.
- 4.6296e-05 prot_Q5K4L6 [extracellular] + pmet_HMR_6486 [mitochondria] -> 7-carboxy-alpha-chromanol [mitochondria] + AMP [mitochondria] + H2O2 [mitochondria] + NADH [mitochondria] + PPi [mitochondria] + propanoyl-CoA [mitochondria]. (No15), encoded by SLC27A3.
- 4.6296e-05 prot_Q4L235 [extracellular] + pmet_HMR_6486 [mitochondria] -> 7-carboxy-alpha-chromanol [mitochondria] + AMP [mitochondria] + H2O2 [mitochondria] + NADH [mitochondria] + PPi [mitochondria] + propanoyl-CoA [mitochondria]. (No16), encoded by AASDH.
- 12.8601 prot_Q15067 [extracellular] + pmet_HMR_6486 [mitochondria] -> 7-carboxy-alpha-chromanol [mitochondria] + AMP [mitochondria] + H2O2 [mitochondria] + NADH [mitochondria] + PPi [mitochondria] + propanoyl-CoA [mitochondria]. (No17), encoded by ACOX1.
- 4.6296e-05 prot_Q96CM8 [extracellular] + pmet_HMR_6486 [mitochondria] -> 7-carboxy-alpha-chromanol [mitochondria] + AMP [mitochondria] + H2O2 [mitochondria] + NADH [mitochondria] + PPi [mitochondria] + propanoyl-CoA [mitochondria]. (No18), encoded by ACSF2.
- 4.6296e-05 prot_Q6P1M0 [extracellular] + pmet_HMR_6486 [mitochondria] -> 7-carboxy-alpha-chromanol [mitochondria] + AMP [mitochondria] + H2O2 [mitochondria] + NADH [mitochondria] + PPi [mitochondria] + propanoyl-CoA [mitochondria]. (No19), encoded by SLC27A4.
- 1.8769e-05 prot_P42765 [extracellular] + pmet_HMR_6486 [mitochondria] -> 7-carboxy-alpha-chromanol [mitochondria] + AMP [mitochondria] + H2O2 [mitochondria] + NADH [mitochondria] + PPi [mitochondria] + propanoyl-CoA [mitochondria]. (No20), encoded by ACAA2.
- 4.6296e-05 prot_Q4G176 [extracellular] + pmet_HMR_6486 [mitochondria] -> 7-carboxy-alpha-chromanol [mitochondria] + AMP [mitochondria] + H2O2 [mitochondria] + NADH [mitochondria] + PPi [mitochondria] + propanoyl-CoA [mitochondria]. (No21), encoded by ACSF3.
- 8.4175e-07 prot_Q8N9L9 [extracellular] + pmet_HMR_6486 [mitochondria] -> 7-carboxy-alpha-chromanol [mitochondria] + AMP [mitochondria] + H2O2 [mitochondria] + NADH [mitochondria] + PPi [mitochondria] + propanoyl-CoA [mitochondria]. (No22), encoded by ACOT4.
- 8.4175e-07 prot_Q86TX2 [extracellular] + pmet_HMR_6486 [mitochondria] -> 7-carboxy-alpha-chromanol [mitochondria] + AMP [mitochondria] + H2O2 [mitochondria] + NADH [mitochondria] + PPi [mitochondria] + propanoyl-CoA [mitochondria]. (No23), encoded by ACOT1.
- 4.5612e-06 prot_Q9UHK6 [extracellular] + pmet_HMR_6486 [mitochondria] -> 7-carboxy-alpha-chromanol [mitochondria] + AMP [mitochondria] + H2O2 [mitochondria] + NADH [mitochondria] + PPi [mitochondria] + propanoyl-CoA [mitochondria]. (No24), encoded by AMACR.
- 1.5288e-07 prot_Q99714 [extracellular] + pmet_HMR_6484 [mitochondria] -> 9-carboxy-alpha-chromanol [mitochondria] + acetyl-CoA [mitochondria] + AMP [mitochondria] + H2O2 [mitochondria] + NADH [mitochondria] + PPi [mitochondria]. (No2), encoded by HSD17B10.
- 2.3837e-06 prot_P40939 [extracellular] + pmet_HMR_6484 [mitochondria] -> 9-carboxy-alpha-chromanol [mitochondria] + acetyl-CoA [mitochondria] + AMP [mitochondria] + H2O2 [mitochondria] + NADH [mitochondria] + PPi [mitochondria]. (No3), encoded by HADHA.
- 12.8601 prot_O15254 [extracellular] + pmet_HMR_6484 [mitochondria] -> 9-carboxy-alpha-chromanol [mitochondria] + acetyl-CoA [mitochondria] + AMP [mitochondria] + H2O2 [mitochondria] + NADH [mitochondria] + PPi [mitochondria]. (No4), encoded by ACOX3.
- 8.4175e-07 prot_O00154 [extracellular] + pmet_HMR_6484 [mitochondria] -> 9-carboxy-alpha-chromanol [mitochondria] + acetyl-CoA [mitochondria] + AMP [mitochondria] + H2O2 [mitochondria] + NADH [mitochondria] + PPi [mitochondria]. (No5), encoded by ACOT7.
- 1.5964e-07 prot_O14734 [extracellular] + pmet_HMR_6484 [mitochondria] -> 9-carboxy-alpha-chromanol [mitochondria] + acetyl-CoA [mitochondria] + AMP [mitochondria] + H2O2 [mitochondria] + NADH [mitochondria] + PPi [mitochondria]. (No6), encoded by ACOT8.
- 8.4175e-07 prot_P49753 [extracellular] + pmet_HMR_6484 [mitochondria] -> 9-carboxy-alpha-chromanol [mitochondria] + acetyl-CoA [mitochondria] + AMP [mitochondria] + H2O2 [mitochondria] + NADH [mitochondria] + PPi [mitochondria]. (No7), encoded by ACOT2.
- 4.9017e-08 prot_P30084 [extracellular] + pmet_HMR_6484 [mitochondria] -> 9-carboxy-alpha-chromanol [mitochondria] + acetyl-CoA [mitochondria] + AMP [mitochondria] + H2O2 [mitochondria] + NADH [mitochondria] + PPi [mitochondria]. (No8), encoded by ECHS1.
- 4.6296e-05 prot_Q6PCB7 [extracellular] + pmet_HMR_6484 [mitochondria] -> 9-carboxy-alpha-chromanol [mitochondria] + acetyl-CoA [mitochondria] + AMP [mitochondria] + H2O2 [mitochondria] + NADH [mitochondria] + PPi [mitochondria]. (No9), encoded by SLC27A1.
- 1.4172e-06 prot_P51659 [extracellular] + pmet_HMR_6484 [mitochondria] -> 9-carboxy-alpha-chromanol [mitochondria] + acetyl-CoA [mitochondria] + AMP [mitochondria] + H2O2 [mitochondria] + NADH [mitochondria] + PPi [mitochondria]. (No10), encoded by HSD17B4.
- 8.4175e-07 prot_Q14032 [extracellular] + pmet_HMR_6484 [mitochondria] -> 9-carboxy-alpha-chromanol [mitochondria] + acetyl-CoA [mitochondria] + AMP [mitochondria] + H2O2 [mitochondria] + NADH [mitochondria] + PPi [mitochondria]. (No11), encoded by BAAT.
- 1.8769e-05 prot_P55084 [extracellular] + pmet_HMR_6484 [mitochondria] -> 9-carboxy-alpha-chromanol [mitochondria] + acetyl-CoA [mitochondria] + AMP [mitochondria] + H2O2 [mitochondria] + NADH [mitochondria] + PPi [mitochondria]. (No12), encoded by HADHB.
- 1.5288e-07 prot_Q16836 [extracellular] + pmet_HMR_6484 [mitochondria] -> 9-carboxy-alpha-chromanol [mitochondria] + acetyl-CoA [mitochondria] + AMP [mitochondria] + H2O2 [mitochondria] + NADH [mitochondria] + PPi [mitochondria]. (No13), encoded by HADH.
- 0.0095785 prot_O14975 [extracellular] + pmet_HMR_6484 [mitochondria] -> 9-carboxy-alpha-chromanol [mitochondria] + acetyl-CoA [mitochondria] + AMP [mitochondria] + H2O2 [mitochondria] + NADH [mitochondria] + PPi [mitochondria]. (No14), encoded by SLC27A2.
- 4.6296e-05 prot_Q5K4L6 [extracellular] + pmet_HMR_6484 [mitochondria] -> 9-carboxy-alpha-chromanol [mitochondria] + acetyl-CoA [mitochondria] + AMP [mitochondria] + H2O2 [mitochondria] + NADH [mitochondria] + PPi [mitochondria]. (No15), encoded by SLC27A3.
- 4.6296e-05 prot_Q4L235 [extracellular] + pmet_HMR_6484 [mitochondria] -> 9-carboxy-alpha-chromanol [mitochondria] + acetyl-CoA [mitochondria] + AMP [mitochondria] + H2O2 [mitochondria] + NADH [mitochondria] + PPi [mitochondria]. (No16), encoded by AASDH.
- 12.8601 prot_Q15067 [extracellular] + pmet_HMR_6484 [mitochondria] -> 9-carboxy-alpha-chromanol [mitochondria] + acetyl-CoA [mitochondria] + AMP [mitochondria] + H2O2 [mitochondria] + NADH [mitochondria] + PPi [mitochondria]. (No17), encoded by ACOX1.
- 4.6296e-05 prot_Q96CM8 [extracellular] + pmet_HMR_6484 [mitochondria] -> 9-carboxy-alpha-chromanol [mitochondria] + acetyl-CoA [mitochondria] + AMP [mitochondria] + H2O2 [mitochondria] + NADH [mitochondria] + PPi [mitochondria]. (No18), encoded by ACSF2.
- 4.6296e-05 prot_Q6P1M0 [extracellular] + pmet_HMR_6484 [mitochondria] -> 9-carboxy-alpha-chromanol [mitochondria] + acetyl-CoA [mitochondria] + AMP [mitochondria] + H2O2 [mitochondria] + NADH [mitochondria] + PPi [mitochondria]. (No19), encoded by SLC27A4.
- 1.8769e-05 prot_P42765 [extracellular] + pmet_HMR_6484 [mitochondria] -> 9-carboxy-alpha-chromanol [mitochondria] + acetyl-CoA [mitochondria] + AMP [mitochondria] + H2O2 [mitochondria] + NADH [mitochondria] + PPi [mitochondria]. (No20), encoded by ACAA2.
- 4.6296e-05 prot_Q4G176 [extracellular] + pmet_HMR_6484 [mitochondria] -> 9-carboxy-alpha-chromanol [mitochondria] + acetyl-CoA [mitochondria] + AMP [mitochondria] + H2O2 [mitochondria] + NADH [mitochondria] + PPi [mitochondria]. (No21), encoded by ACSF3.
- 8.4175e-07 prot_Q8N9L9 [extracellular] + pmet_HMR_6484 [mitochondria] -> 9-carboxy-alpha-chromanol [mitochondria] + acetyl-CoA [mitochondria] + AMP [mitochondria] + H2O2 [mitochondria] + NADH [mitochondria] + PPi [mitochondria]. (No22), encoded by ACOT4.
- 8.4175e-07 prot_Q86TX2 [extracellular] + pmet_HMR_6484 [mitochondria] -> 9-carboxy-alpha-chromanol [mitochondria] + acetyl-CoA [mitochondria] + AMP [mitochondria] + H2O2 [mitochondria] + NADH [mitochondria] + PPi [mitochondria]. (No23), encoded by ACOT1.
- 4.5612e-06 prot_Q9UHK6 [extracellular] + pmet_HMR_6484 [mitochondria] -> 9-carboxy-alpha-chromanol [mitochondria] + acetyl-CoA [mitochondria] + AMP [mitochondria] + H2O2 [mitochondria] + NADH [mitochondria] + PPi [mitochondria]. (No24), encoded by AMACR.
- alpha-tocotrienol + H+ + NADPH + O2 -> pmet_HMR_6426 in the cytosol. (arm), encoded by CYP4F11 or CYP4F22 or CYP4F2 or CYP4F8 or CYP4F3.
- 0.0006065 prot_Q9HBI6 [extracellular] + pmet_HMR_6426 [cytosol] -> 13-hydroxy-alpha-tocotrienol [cytosol] + H2O [cytosol] + NADP+ [cytosol]. (No1), encoded by CYP4F11.
- 13-hydroxy-alpha-tocotrienol + NADPH + O2 -> pmet_HMR_6428 in the cytosol. (arm), encoded by CYP4F11 or CYP4F22 or CYP4F2 or CYP4F8 or CYP4F3.
- 0.0006065 prot_Q9HBI6 [extracellular] + pmet_HMR_6428 [cytosol] -> 13-carboxy-alpha-tocotrienol [cytosol] + H+ [cytosol] + H2O [cytosol] + NADP+ [cytosol]. (No1), encoded by CYP4F11.
- 0.00010808 prot_Q6NT55 [extracellular] + pmet_HMR_6428 [cytosol] -> 13-carboxy-alpha-tocotrienol [cytosol] + H+ [cytosol] + H2O [cytosol] + NADP+ [cytosol]. (No2), encoded by CYP4F22.
- 0.0006065 prot_P78329 [extracellular] + pmet_HMR_6428 [cytosol] -> 13-carboxy-alpha-tocotrienol [cytosol] + H+ [cytosol] + H2O [cytosol] + NADP+ [cytosol]. (No3), encoded by CYP4F2.
- 2.1786e-05 prot_P98187 [extracellular] + pmet_HMR_6428 [cytosol] -> 13-carboxy-alpha-tocotrienol [cytosol] + H+ [cytosol] + H2O [cytosol] + NADP+ [cytosol]. (No4), encoded by CYP4F8.
- 9.1075e-06 prot_Q08477 [extracellular] + pmet_HMR_6428 [cytosol] -> 13-carboxy-alpha-tocotrienol [cytosol] + H+ [cytosol] + H2O [cytosol] + NADP+ [cytosol]. (No5), encoded by CYP4F3.
- 0.00010808 prot_Q6NT55 [extracellular] + pmet_HMR_6426 [cytosol] -> 13-hydroxy-alpha-tocotrienol [cytosol] + H2O [cytosol] + NADP+ [cytosol]. (No2), encoded by CYP4F22.
- 0.0006065 prot_P78329 [extracellular] + pmet_HMR_6426 [cytosol] -> 13-hydroxy-alpha-tocotrienol [cytosol] + H2O [cytosol] + NADP+ [cytosol]. (No3), encoded by CYP4F2.
- 2.1786e-05 prot_P98187 [extracellular] + pmet_HMR_6426 [cytosol] -> 13-hydroxy-alpha-tocotrienol [cytosol] + H2O [cytosol] + NADP+ [cytosol]. (No4), encoded by CYP4F8.
- 9.1075e-06 prot_Q08477 [extracellular] + pmet_HMR_6426 [cytosol] -> 13-hydroxy-alpha-tocotrienol [cytosol] + H2O [cytosol] + NADP+ [cytosol]. (No5), encoded by CYP4F3.
- alpha-tocotrienol + H+ + NADPH + O2 -> pmet_HMR_6427 in the endoplasmic reticulum. (arm), encoded by CYP4F11 or CYP4F22 or CYP4F2 or CYP4F8 or CYP4F3.
- 0.0006065 prot_Q9HBI6 [extracellular] + pmet_HMR_6427 [endoplasmic reticulum] -> 13-hydroxy-alpha-tocotrienol [endoplasmic reticulum] + H2O [endoplasmic reticulum] + NADP+ [endoplasmic reticulum]. (No1), encoded by CYP4F11.
- 13-hydroxy-alpha-tocotrienol + NADPH + O2 -> pmet_HMR_6429 in the endoplasmic reticulum. (arm), encoded by CYP4F11 or CYP4F22 or CYP4F2 or CYP4F8 or CYP4F3.
- 0.0006065 prot_Q9HBI6 [extracellular] + pmet_HMR_6429 [endoplasmic reticulum] -> 13-carboxy-alpha-tocotrienol [endoplasmic reticulum] + H+ [endoplasmic reticulum] + H2O [endoplasmic reticulum] + NADP+ [endoplasmic reticulum]. (No1), encoded by CYP4F11.
- 0.00010808 prot_Q6NT55 [extracellular] + pmet_HMR_6429 [endoplasmic reticulum] -> 13-carboxy-alpha-tocotrienol [endoplasmic reticulum] + H+ [endoplasmic reticulum] + H2O [endoplasmic reticulum] + NADP+ [endoplasmic reticulum]. (No2), encoded by CYP4F22.
- 0.0006065 prot_P78329 [extracellular] + pmet_HMR_6429 [endoplasmic reticulum] -> 13-carboxy-alpha-tocotrienol [endoplasmic reticulum] + H+ [endoplasmic reticulum] + H2O [endoplasmic reticulum] + NADP+ [endoplasmic reticulum]. (No3), encoded by CYP4F2.
- 2.1786e-05 prot_P98187 [extracellular] + pmet_HMR_6429 [endoplasmic reticulum] -> 13-carboxy-alpha-tocotrienol [endoplasmic reticulum] + H+ [endoplasmic reticulum] + H2O [endoplasmic reticulum] + NADP+ [endoplasmic reticulum]. (No4), encoded by CYP4F8.
- 9.1075e-06 prot_Q08477 [extracellular] + pmet_HMR_6429 [endoplasmic reticulum] -> 13-carboxy-alpha-tocotrienol [endoplasmic reticulum] + H+ [endoplasmic reticulum] + H2O [endoplasmic reticulum] + NADP+ [endoplasmic reticulum]. (No5), encoded by CYP4F3.
- 0.00010808 prot_Q6NT55 [extracellular] + pmet_HMR_6427 [endoplasmic reticulum] -> 13-hydroxy-alpha-tocotrienol [endoplasmic reticulum] + H2O [endoplasmic reticulum] + NADP+ [endoplasmic reticulum]. (No2), encoded by CYP4F22.
- 0.0006065 prot_P78329 [extracellular] + pmet_HMR_6427 [endoplasmic reticulum] -> 13-hydroxy-alpha-tocotrienol [endoplasmic reticulum] + H2O [endoplasmic reticulum] + NADP+ [endoplasmic reticulum]. (No3), encoded by CYP4F2.
- 2.1786e-05 prot_P98187 [extracellular] + pmet_HMR_6427 [endoplasmic reticulum] -> 13-hydroxy-alpha-tocotrienol [endoplasmic reticulum] + H2O [endoplasmic reticulum] + NADP+ [endoplasmic reticulum]. (No4), encoded by CYP4F8.
- 9.1075e-06 prot_Q08477 [extracellular] + pmet_HMR_6427 [endoplasmic reticulum] -> 13-hydroxy-alpha-tocotrienol [endoplasmic reticulum] + H2O [endoplasmic reticulum] + NADP+ [endoplasmic reticulum]. (No5), encoded by CYP4F3.
- 13-carboxy-alpha-tocotrienol + ATP + CoA + 3 H+ + H2O + NAD+ + O2 -> pmet_HMR_6432 in the mitochondria. (arm), encoded by ACAA1 or HSD17B10 or HADHA or ACOX3 or ACOT7 or ACOT8 or ACOT2 or ECHS1 or SLC27A1 or HSD17B4 or BAAT or HADHB or HADH or SLC27A2 or SLC27A3 or AASDH or ACOX1 or ACSF2 or SLC27A4 or ACAA2 or ACSF3 or ACOT4 or ACOT1 or AMACR or ENSG00000263163 or ENSG00000276559.
- 1.8769e-05 prot_P09110 [extracellular] + pmet_HMR_6432 [mitochondria] -> 11-carboxy-alpha-tocotrienol [mitochondria] + AMP [mitochondria] + H2O2 [mitochondria] + NADH [mitochondria] + PPi [mitochondria] + propanoyl-CoA [mitochondria]. (No1), encoded by ACAA1.
- 11-carboxy-alpha-tocotrienol + ATP + CoA + H+ + H2O + NAD+ + O2 -> pmet_HMR_6433 in the mitochondria. (arm), encoded by ACAA1 or HSD17B10 or HADHA or ACOX3 or ACOT7 or ACOT8 or DECR1 or ACOT2 or ECHS1 or SLC27A1 or HSD17B4 or BAAT or HADHB or HADH or SLC27A2 or SLC27A3 or AASDH or ACOX1 or ACSF2 or SLC27A4 or ACAA2 or ECI1 or ACSF3 or ACOT4 or ACOT1 or ECI2 or AMACR or DECR2 or ENSG00000263163 or ENSG00000274296 or ENSG00000276559.
- 1.8769e-05 prot_P09110 [extracellular] + pmet_HMR_6433 [mitochondria] -> 9-carboxy-alpha-tocotrienol [mitochondria] + acetyl-CoA [mitochondria] + AMP [mitochondria] + H2O2 [mitochondria] + NADH [mitochondria] + PPi [mitochondria]. (No1), encoded by ACAA1.
- 9-carboxy-alpha-tocotrienol + ATP + CoA + 3 H+ + H2O + NAD+ + O2 -> 7-carboxy-alpha-tocotrienol + AMP + H2O2 + NADH + PPi + propanoyl-CoA in the mitochondria. HMR_6434, no gene assigned.
- 7-carboxy-alpha-tocotrienol + ATP + CoA + 3 H+ + H2O + NAD+ + O2 -> pmet_HMR_6435 in the mitochondria. (arm), encoded by ACAA1 or HSD17B10 or HADHA or ACOX3 or ACOT7 or ACOT8 or DECR1 or ACOT2 or ECHS1 or SLC27A1 or HSD17B4 or BAAT or HADHB or HADH or SLC27A2 or SLC27A3 or AASDH or ACOX1 or ACSF2 or SLC27A4 or ACAA2 or ECI1 or ACSF3 or ACOT4 or ACOT1 or ECI2 or AMACR or DECR2 or ENSG00000263163 or ENSG00000274296 or ENSG00000276559.
- 1.8769e-05 prot_P09110 [extracellular] + pmet_HMR_6435 [mitochondria] -> 5-carboxy-alpha-chromanol [mitochondria] + acetyl-CoA [mitochondria] + AMP [mitochondria] + H2O2 [mitochondria] + NADH [mitochondria] + PPi [mitochondria]. (No1), encoded by ACAA1.
- 1.5288e-07 prot_Q99714 [extracellular] + pmet_HMR_6435 [mitochondria] -> 5-carboxy-alpha-chromanol [mitochondria] + acetyl-CoA [mitochondria] + AMP [mitochondria] + H2O2 [mitochondria] + NADH [mitochondria] + PPi [mitochondria]. (No2), encoded by HSD17B10.
- 2.3837e-06 prot_P40939 [extracellular] + pmet_HMR_6435 [mitochondria] -> 5-carboxy-alpha-chromanol [mitochondria] + acetyl-CoA [mitochondria] + AMP [mitochondria] + H2O2 [mitochondria] + NADH [mitochondria] + PPi [mitochondria]. (No3), encoded by HADHA.
- 12.8601 prot_O15254 [extracellular] + pmet_HMR_6435 [mitochondria] -> 5-carboxy-alpha-chromanol [mitochondria] + acetyl-CoA [mitochondria] + AMP [mitochondria] + H2O2 [mitochondria] + NADH [mitochondria] + PPi [mitochondria]. (No4), encoded by ACOX3.
- 8.4175e-07 prot_O00154 [extracellular] + pmet_HMR_6435 [mitochondria] -> 5-carboxy-alpha-chromanol [mitochondria] + acetyl-CoA [mitochondria] + AMP [mitochondria] + H2O2 [mitochondria] + NADH [mitochondria] + PPi [mitochondria]. (No5), encoded by ACOT7.
- 1.5964e-07 prot_O14734 [extracellular] + pmet_HMR_6435 [mitochondria] -> 5-carboxy-alpha-chromanol [mitochondria] + acetyl-CoA [mitochondria] + AMP [mitochondria] + H2O2 [mitochondria] + NADH [mitochondria] + PPi [mitochondria]. (No6), encoded by ACOT8.
- 6.4094e-05 prot_Q16698 [extracellular] + pmet_HMR_6435 [mitochondria] -> 5-carboxy-alpha-chromanol [mitochondria] + acetyl-CoA [mitochondria] + AMP [mitochondria] + H2O2 [mitochondria] + NADH [mitochondria] + PPi [mitochondria]. (No7), encoded by DECR1.
- 8.4175e-07 prot_P49753 [extracellular] + pmet_HMR_6435 [mitochondria] -> 5-carboxy-alpha-chromanol [mitochondria] + acetyl-CoA [mitochondria] + AMP [mitochondria] + H2O2 [mitochondria] + NADH [mitochondria] + PPi [mitochondria]. (No8), encoded by ACOT2.
- 4.9017e-08 prot_P30084 [extracellular] + pmet_HMR_6435 [mitochondria] -> 5-carboxy-alpha-chromanol [mitochondria] + acetyl-CoA [mitochondria] + AMP [mitochondria] + H2O2 [mitochondria] + NADH [mitochondria] + PPi [mitochondria]. (No9), encoded by ECHS1.
- 4.6296e-05 prot_Q6PCB7 [extracellular] + pmet_HMR_6435 [mitochondria] -> 5-carboxy-alpha-chromanol [mitochondria] + acetyl-CoA [mitochondria] + AMP [mitochondria] + H2O2 [mitochondria] + NADH [mitochondria] + PPi [mitochondria]. (No10), encoded by SLC27A1.
- 1.4172e-06 prot_P51659 [extracellular] + pmet_HMR_6435 [mitochondria] -> 5-carboxy-alpha-chromanol [mitochondria] + acetyl-CoA [mitochondria] + AMP [mitochondria] + H2O2 [mitochondria] + NADH [mitochondria] + PPi [mitochondria]. (No11), encoded by HSD17B4.
- 8.4175e-07 prot_Q14032 [extracellular] + pmet_HMR_6435 [mitochondria] -> 5-carboxy-alpha-chromanol [mitochondria] + acetyl-CoA [mitochondria] + AMP [mitochondria] + H2O2 [mitochondria] + NADH [mitochondria] + PPi [mitochondria]. (No12), encoded by BAAT.
- 1.8769e-05 prot_P55084 [extracellular] + pmet_HMR_6435 [mitochondria] -> 5-carboxy-alpha-chromanol [mitochondria] + acetyl-CoA [mitochondria] + AMP [mitochondria] + H2O2 [mitochondria] + NADH [mitochondria] + PPi [mitochondria]. (No13), encoded by HADHB.
- 1.5288e-07 prot_Q16836 [extracellular] + pmet_HMR_6435 [mitochondria] -> 5-carboxy-alpha-chromanol [mitochondria] + acetyl-CoA [mitochondria] + AMP [mitochondria] + H2O2 [mitochondria] + NADH [mitochondria] + PPi [mitochondria]. (No14), encoded by HADH.
- 0.0095785 prot_O14975 [extracellular] + pmet_HMR_6435 [mitochondria] -> 5-carboxy-alpha-chromanol [mitochondria] + acetyl-CoA [mitochondria] + AMP [mitochondria] + H2O2 [mitochondria] + NADH [mitochondria] + PPi [mitochondria]. (No15), encoded by SLC27A2.
- 4.6296e-05 prot_Q5K4L6 [extracellular] + pmet_HMR_6435 [mitochondria] -> 5-carboxy-alpha-chromanol [mitochondria] + acetyl-CoA [mitochondria] + AMP [mitochondria] + H2O2 [mitochondria] + NADH [mitochondria] + PPi [mitochondria]. (No16), encoded by SLC27A3.
- 4.6296e-05 prot_Q4L235 [extracellular] + pmet_HMR_6435 [mitochondria] -> 5-carboxy-alpha-chromanol [mitochondria] + acetyl-CoA [mitochondria] + AMP [mitochondria] + H2O2 [mitochondria] + NADH [mitochondria] + PPi [mitochondria]. (No17), encoded by AASDH.
- 12.8601 prot_Q15067 [extracellular] + pmet_HMR_6435 [mitochondria] -> 5-carboxy-alpha-chromanol [mitochondria] + acetyl-CoA [mitochondria] + AMP [mitochondria] + H2O2 [mitochondria] + NADH [mitochondria] + PPi [mitochondria]. (No18), encoded by ACOX1.
- 4.6296e-05 prot_Q96CM8 [extracellular] + pmet_HMR_6435 [mitochondria] -> 5-carboxy-alpha-chromanol [mitochondria] + acetyl-CoA [mitochondria] + AMP [mitochondria] + H2O2 [mitochondria] + NADH [mitochondria] + PPi [mitochondria]. (No19), encoded by ACSF2.
- 4.6296e-05 prot_Q6P1M0 [extracellular] + pmet_HMR_6435 [mitochondria] -> 5-carboxy-alpha-chromanol [mitochondria] + acetyl-CoA [mitochondria] + AMP [mitochondria] + H2O2 [mitochondria] + NADH [mitochondria] + PPi [mitochondria]. (No20), encoded by SLC27A4.
- 1.8769e-05 prot_P42765 [extracellular] + pmet_HMR_6435 [mitochondria] -> 5-carboxy-alpha-chromanol [mitochondria] + acetyl-CoA [mitochondria] + AMP [mitochondria] + H2O2 [mitochondria] + NADH [mitochondria] + PPi [mitochondria]. (No21), encoded by ACAA2.
- 1.0175e-05 prot_P42126 [extracellular] + pmet_HMR_6435 [mitochondria] -> 5-carboxy-alpha-chromanol [mitochondria] + acetyl-CoA [mitochondria] + AMP [mitochondria] + H2O2 [mitochondria] + NADH [mitochondria] + PPi [mitochondria]. (No22), encoded by ECI1.
- 4.6296e-05 prot_Q4G176 [extracellular] + pmet_HMR_6435 [mitochondria] -> 5-carboxy-alpha-chromanol [mitochondria] + acetyl-CoA [mitochondria] + AMP [mitochondria] + H2O2 [mitochondria] + NADH [mitochondria] + PPi [mitochondria]. (No23), encoded by ACSF3.
- 8.4175e-07 prot_Q8N9L9 [extracellular] + pmet_HMR_6435 [mitochondria] -> 5-carboxy-alpha-chromanol [mitochondria] + acetyl-CoA [mitochondria] + AMP [mitochondria] + H2O2 [mitochondria] + NADH [mitochondria] + PPi [mitochondria]. (No24), encoded by ACOT4.
- 8.4175e-07 prot_Q86TX2 [extracellular] + pmet_HMR_6435 [mitochondria] -> 5-carboxy-alpha-chromanol [mitochondria] + acetyl-CoA [mitochondria] + AMP [mitochondria] + H2O2 [mitochondria] + NADH [mitochondria] + PPi [mitochondria]. (No25), encoded by ACOT1.
- 1.0175e-05 prot_O75521 [extracellular] + pmet_HMR_6435 [mitochondria] -> 5-carboxy-alpha-chromanol [mitochondria] + acetyl-CoA [mitochondria] + AMP [mitochondria] + H2O2 [mitochondria] + NADH [mitochondria] + PPi [mitochondria]. (No26), encoded by ECI2.
- 4.5612e-06 prot_Q9UHK6 [extracellular] + pmet_HMR_6435 [mitochondria] -> 5-carboxy-alpha-chromanol [mitochondria] + acetyl-CoA [mitochondria] + AMP [mitochondria] + H2O2 [mitochondria] + NADH [mitochondria] + PPi [mitochondria]. (No27), encoded by AMACR.
- 6.4094e-05 prot_Q9NUI1 [extracellular] + pmet_HMR_6435 [mitochondria] -> 5-carboxy-alpha-chromanol [mitochondria] + acetyl-CoA [mitochondria] + AMP [mitochondria] + H2O2 [mitochondria] + NADH [mitochondria] + PPi [mitochondria]. (No28), encoded by DECR2.
- 1.5288e-07 prot_Q99714 [extracellular] + pmet_HMR_6433 [mitochondria] -> 9-carboxy-alpha-tocotrienol [mitochondria] + acetyl-CoA [mitochondria] + AMP [mitochondria] + H2O2 [mitochondria] + NADH [mitochondria] + PPi [mitochondria]. (No2), encoded by HSD17B10.
- 2.3837e-06 prot_P40939 [extracellular] + pmet_HMR_6433 [mitochondria] -> 9-carboxy-alpha-tocotrienol [mitochondria] + acetyl-CoA [mitochondria] + AMP [mitochondria] + H2O2 [mitochondria] + NADH [mitochondria] + PPi [mitochondria]. (No3), encoded by HADHA.
- 12.8601 prot_O15254 [extracellular] + pmet_HMR_6433 [mitochondria] -> 9-carboxy-alpha-tocotrienol [mitochondria] + acetyl-CoA [mitochondria] + AMP [mitochondria] + H2O2 [mitochondria] + NADH [mitochondria] + PPi [mitochondria]. (No4), encoded by ACOX3.
- 8.4175e-07 prot_O00154 [extracellular] + pmet_HMR_6433 [mitochondria] -> 9-carboxy-alpha-tocotrienol [mitochondria] + acetyl-CoA [mitochondria] + AMP [mitochondria] + H2O2 [mitochondria] + NADH [mitochondria] + PPi [mitochondria]. (No5), encoded by ACOT7.
- 1.5964e-07 prot_O14734 [extracellular] + pmet_HMR_6433 [mitochondria] -> 9-carboxy-alpha-tocotrienol [mitochondria] + acetyl-CoA [mitochondria] + AMP [mitochondria] + H2O2 [mitochondria] + NADH [mitochondria] + PPi [mitochondria]. (No6), encoded by ACOT8.
- 6.4094e-05 prot_Q16698 [extracellular] + pmet_HMR_6433 [mitochondria] -> 9-carboxy-alpha-tocotrienol [mitochondria] + acetyl-CoA [mitochondria] + AMP [mitochondria] + H2O2 [mitochondria] + NADH [mitochondria] + PPi [mitochondria]. (No7), encoded by DECR1.
- 8.4175e-07 prot_P49753 [extracellular] + pmet_HMR_6433 [mitochondria] -> 9-carboxy-alpha-tocotrienol [mitochondria] + acetyl-CoA [mitochondria] + AMP [mitochondria] + H2O2 [mitochondria] + NADH [mitochondria] + PPi [mitochondria]. (No8), encoded by ACOT2.
- 4.9017e-08 prot_P30084 [extracellular] + pmet_HMR_6433 [mitochondria] -> 9-carboxy-alpha-tocotrienol [mitochondria] + acetyl-CoA [mitochondria] + AMP [mitochondria] + H2O2 [mitochondria] + NADH [mitochondria] + PPi [mitochondria]. (No9), encoded by ECHS1.
- 4.6296e-05 prot_Q6PCB7 [extracellular] + pmet_HMR_6433 [mitochondria] -> 9-carboxy-alpha-tocotrienol [mitochondria] + acetyl-CoA [mitochondria] + AMP [mitochondria] + H2O2 [mitochondria] + NADH [mitochondria] + PPi [mitochondria]. (No10), encoded by SLC27A1.
- 1.4172e-06 prot_P51659 [extracellular] + pmet_HMR_6433 [mitochondria] -> 9-carboxy-alpha-tocotrienol [mitochondria] + acetyl-CoA [mitochondria] + AMP [mitochondria] + H2O2 [mitochondria] + NADH [mitochondria] + PPi [mitochondria]. (No11), encoded by HSD17B4.
- 8.4175e-07 prot_Q14032 [extracellular] + pmet_HMR_6433 [mitochondria] -> 9-carboxy-alpha-tocotrienol [mitochondria] + acetyl-CoA [mitochondria] + AMP [mitochondria] + H2O2 [mitochondria] + NADH [mitochondria] + PPi [mitochondria]. (No12), encoded by BAAT.
- 1.8769e-05 prot_P55084 [extracellular] + pmet_HMR_6433 [mitochondria] -> 9-carboxy-alpha-tocotrienol [mitochondria] + acetyl-CoA [mitochondria] + AMP [mitochondria] + H2O2 [mitochondria] + NADH [mitochondria] + PPi [mitochondria]. (No13), encoded by HADHB.
- 1.5288e-07 prot_Q16836 [extracellular] + pmet_HMR_6433 [mitochondria] -> 9-carboxy-alpha-tocotrienol [mitochondria] + acetyl-CoA [mitochondria] + AMP [mitochondria] + H2O2 [mitochondria] + NADH [mitochondria] + PPi [mitochondria]. (No14), encoded by HADH.
- 0.0095785 prot_O14975 [extracellular] + pmet_HMR_6433 [mitochondria] -> 9-carboxy-alpha-tocotrienol [mitochondria] + acetyl-CoA [mitochondria] + AMP [mitochondria] + H2O2 [mitochondria] + NADH [mitochondria] + PPi [mitochondria]. (No15), encoded by SLC27A2.
- 4.6296e-05 prot_Q5K4L6 [extracellular] + pmet_HMR_6433 [mitochondria] -> 9-carboxy-alpha-tocotrienol [mitochondria] + acetyl-CoA [mitochondria] + AMP [mitochondria] + H2O2 [mitochondria] + NADH [mitochondria] + PPi [mitochondria]. (No16), encoded by SLC27A3.
- 4.6296e-05 prot_Q4L235 [extracellular] + pmet_HMR_6433 [mitochondria] -> 9-carboxy-alpha-tocotrienol [mitochondria] + acetyl-CoA [mitochondria] + AMP [mitochondria] + H2O2 [mitochondria] + NADH [mitochondria] + PPi [mitochondria]. (No17), encoded by AASDH.
- 12.8601 prot_Q15067 [extracellular] + pmet_HMR_6433 [mitochondria] -> 9-carboxy-alpha-tocotrienol [mitochondria] + acetyl-CoA [mitochondria] + AMP [mitochondria] + H2O2 [mitochondria] + NADH [mitochondria] + PPi [mitochondria]. (No18), encoded by ACOX1.
- 4.6296e-05 prot_Q96CM8 [extracellular] + pmet_HMR_6433 [mitochondria] -> 9-carboxy-alpha-tocotrienol [mitochondria] + acetyl-CoA [mitochondria] + AMP [mitochondria] + H2O2 [mitochondria] + NADH [mitochondria] + PPi [mitochondria]. (No19), encoded by ACSF2.
- 4.6296e-05 prot_Q6P1M0 [extracellular] + pmet_HMR_6433 [mitochondria] -> 9-carboxy-alpha-tocotrienol [mitochondria] + acetyl-CoA [mitochondria] + AMP [mitochondria] + H2O2 [mitochondria] + NADH [mitochondria] + PPi [mitochondria]. (No20), encoded by SLC27A4.
- 1.8769e-05 prot_P42765 [extracellular] + pmet_HMR_6433 [mitochondria] -> 9-carboxy-alpha-tocotrienol [mitochondria] + acetyl-CoA [mitochondria] + AMP [mitochondria] + H2O2 [mitochondria] + NADH [mitochondria] + PPi [mitochondria]. (No21), encoded by ACAA2.
- 1.0175e-05 prot_P42126 [extracellular] + pmet_HMR_6433 [mitochondria] -> 9-carboxy-alpha-tocotrienol [mitochondria] + acetyl-CoA [mitochondria] + AMP [mitochondria] + H2O2 [mitochondria] + NADH [mitochondria] + PPi [mitochondria]. (No22), encoded by ECI1.
- 4.6296e-05 prot_Q4G176 [extracellular] + pmet_HMR_6433 [mitochondria] -> 9-carboxy-alpha-tocotrienol [mitochondria] + acetyl-CoA [mitochondria] + AMP [mitochondria] + H2O2 [mitochondria] + NADH [mitochondria] + PPi [mitochondria]. (No23), encoded by ACSF3.
- 8.4175e-07 prot_Q8N9L9 [extracellular] + pmet_HMR_6433 [mitochondria] -> 9-carboxy-alpha-tocotrienol [mitochondria] + acetyl-CoA [mitochondria] + AMP [mitochondria] + H2O2 [mitochondria] + NADH [mitochondria] + PPi [mitochondria]. (No24), encoded by ACOT4.
- 8.4175e-07 prot_Q86TX2 [extracellular] + pmet_HMR_6433 [mitochondria] -> 9-carboxy-alpha-tocotrienol [mitochondria] + acetyl-CoA [mitochondria] + AMP [mitochondria] + H2O2 [mitochondria] + NADH [mitochondria] + PPi [mitochondria]. (No25), encoded by ACOT1.